Pathway: Nitrotoluene degradation - Aminobacter sp. Y103A
KEGG pathway amis00633
Organism: Aminobacter sp. Y103A (Prokaryotes > Bacteria > Alphaproteobacteria > Aminobacter)
Genes are placed on KEGG's reference pathway by orthology. The organism may not use every step.
Class: Metabolism > Xenobiotics biodegradation and metabolism

[Reactions]
Trinitrotoluene => 4-Hydroxylamino-2,6-dinitrotoluene. Trinitrotoluene + 2 NADPH + 2 H+ <=> 4-Hydroxylamino-2,6-dinitrotoluene + 2 NADP+ + H2O (R08014, EC 1.-.-.-). Catalysed by N-ethylmaleimide reductase: Amn_pb00370.
Trinitrotoluene => 4-Hydroxylamino-2,6-dinitrotoluene. Trinitrotoluene + 2 NADH + 2 H+ <=> 4-Hydroxylamino-2,6-dinitrotoluene + 2 NAD+ + H2O (R08017, EC 1.-.-.-). Catalysed by N-ethylmaleimide reductase: Amn_pb00370.
Trinitrotoluene => 2-Hydroxylamino-4,6-dinitrotoluene. Trinitrotoluene + 2 NADH + 2 H+ <=> 2-Hydroxylamino-4,6-dinitrotoluene + 2 NAD+ + H2O (R08042, EC 1.-.-.-). Catalysed by N-ethylmaleimide reductase: Amn_pb00370.
